Eubacterium_12 (cgj-tang/MAMBO_MCMC_run): Purine metabolism
Organism: an organism or community that the file does not name
28 reactions and 43 genes.
The model file names no subsystems; reactions are grouped by the subsystem or pathway that their identifiers have in BiGG, VMH, KEGG or MetaCyc, so a group may be only a fragment of its pathway.

reaction | equation | compartment | EC | gene rule | PMID
rxn02937_c0: 2-(Formamido)-N1-(5-phosphoribosyl)acetamidine cyclo-ligase | ATP + 5'-Phosphoribosylformylglycinamidine <-> ADP + Phosphate + H+ + AIR | cytosol_0 | 6.3.3.1 | kb|g.26966.CDS.2696 | -
rxn05232_c0: Ribonucleotide reductase: ATP | ATP + trdrd -> H2O + dATP + trdox | cytosol_0 | 1.17.4.2 | (kb|g.26966.CDS.1840) or (kb|g.26966.CDS.200) or (kb|g.26966.CDS.87) or (kb|g.26966.CDS.270) or (kb|g.26966.CDS.1423) or (kb|g.26966.CDS.1442) or (kb|g.26966.CDS.52) | -
rxn00379_c0: ATP:sulfate adenylyltransferase | ATP + Sulfate + H+ <-> PPi + APS | cytosol_0 | 2.7.7.4 | ((kb|g.26966.CDS.424) or (kb|g.26966.CDS.33)) or ((kb|g.26966.CDS.886) or (kb|g.26966.CDS.327)) | -
rxn03137_c0: 10-Formyltetrahydrofolate:5'-phosphoribosyl-5-amino-4- | 10-Formyltetrahydrofolate + AICAR <-> Tetrahydrofolate + FAICAR | cytosol_0 | 2.1.2.3 | (kb|g.26966.CDS.2523) and (kb|g.26966.CDS.2523) | -
rxn00832_c0: IMP 1,2-hydrolase (decyclizing) | H2O + IMP <-> FAICAR | cytosol_0 | 2.1.2.3, 3.5.4.10 | (kb|g.26966.CDS.2523) and (kb|g.26966.CDS.2523) | -
rxn00303_c0: ATP:GTP 3'-pyrophosphotransferase | ATP + GTP <-> AMP + Guanosine 5'-triphosphate,3'-diphosphate | cytosol_0 | 2.7.6.5 | (kb|g.26966.CDS.504) or (kb|g.26966.CDS.2795) or (kb|g.26966.CDS.428) or (kb|g.26966.CDS.659) or (kb|g.26966.CDS.525) or (kb|g.26966.CDS.918) or (kb|g.26966.CDS.917) or (kb|g.26966.CDS.2611) or (kb|g.26966.CDS.134) | -
rxn05231_c0: Ribonucleotide reductase: ADP | ADP + trdrd -> H2O + dADP + trdox | cytosol_0 | 1.17.4.1 | (kb|g.26966.CDS.2918) or ((kb|g.26966.CDS.2033) or (kb|g.26966.CDS.1741)) | -
rxn01127_c0: ATP:AMP phosphotransferase | ATP + dAMP <-> ADP + dADP | cytosol_0 | 2.7.4.11, 2.7.4.3 | (kb|g.26966.CDS.824) or (kb|g.26966.CDS.625) or (kb|g.26966.CDS.435) | -
rxn01507_c0: 2'-Deoxyadenosine 5'-monophosphate phosphohydrolase | H2O + dAMP -> Phosphate + H+ + Deoxyadenosine | cytosol_0 | 3.1.3.5 | (kb|g.26966.CDS.552) or (kb|g.26966.CDS.1610) or (kb|g.26966.CDS.2551) or (kb|g.26966.CDS.481) or (kb|g.26966.CDS.289) or (kb|g.26966.CDS.1402) | -
rxn02521_c0: 2',3'-Cyclic AMP 3'-nucleotidohydrolase | H2O + 2',3'-Cyclic AMP -> 3'-AMP | cytosol_0 | 3.1.4.16 | (kb|g.26966.CDS.1610) or (kb|g.26966.CDS.481) or (kb|g.26966.CDS.1402) | -
rxn00775_c0: ADPribose ribophosphohydrolase | H2O + ADPribose -> AMP + ribose-5-phosphate | cytosol_0 | 3.6.1.-, 3.6.1.13, 3.6.1.21 | kb|g.26966.CDS.1731 | -
rxn00917_c0: Xanthosine-5'-phosphate:L-glutamine amido-ligase (AMP-forming) | H2O + ATP + L-Glutamine + XMP -> PPi + AMP + L-Glutamate + H+ + GMP | cytosol_0 | 6.3.5.2 | kb|g.26966.CDS.318 | -
rxn00239_c0: ATP:(d)GMP phosphotransferase | ATP + GMP <-> ADP + GDP | cytosol_0 | 2.7.4.8 | (kb|g.26966.CDS.303) or (kb|g.26966.CDS.336) | -
rxn00913_c0: Guanosine 5'-monophosphate phosphohydrolase | H2O + GMP -> Phosphate + H+ + Guanosine | cytosol_0 | 3.1.3.5 | (kb|g.26966.CDS.552) or (kb|g.26966.CDS.1610) or (kb|g.26966.CDS.2551) or (kb|g.26966.CDS.481) or (kb|g.26966.CDS.289) or (kb|g.26966.CDS.1402) | -
rxn03483_c0: 2',3'-Cyclic GMP 3'-nucleotidohydrolase | H2O + 2',3'-Cyclic GMP -> Gp | cytosol_0 | 3.1.4.16 | (kb|g.26966.CDS.1610) or (kb|g.26966.CDS.481) or (kb|g.26966.CDS.1402) | -
rxn05234_c0: Ribonucleotide reductase: GTP | GTP + trdrd -> H2O + dGTP + trdox | cytosol_0 | 1.17.4.2 | (kb|g.26966.CDS.1840) or (kb|g.26966.CDS.200) or (kb|g.26966.CDS.87) or (kb|g.26966.CDS.270) or (kb|g.26966.CDS.1423) or (kb|g.26966.CDS.1442) or (kb|g.26966.CDS.52) | -
rxn00790_c0: 5-Phosphoribosylamine:pyrophosphate phosphoribosyltransferase | H2O + L-Glutamine + PRPP -> PPi + L-Glutamate + 5-Phosphoribosylamine | cytosol_0 | 2.4.2.14 | kb|g.26966.CDS.1899 | -
rxn00097_c0: ATP:AMP phosphotransferase | ATP + AMP <-> 2 ADP | cytosol_0 | 2.7.4.3 | (kb|g.26966.CDS.824) or (kb|g.26966.CDS.625) or (kb|g.26966.CDS.435) | -
rxn05233_c0: Ribonucleotide reductase: GDP | GDP + trdrd -> H2O + dGDP + trdox | cytosol_0 | 1.17.4.1 | (kb|g.26966.CDS.2918) or ((kb|g.26966.CDS.2033) or (kb|g.26966.CDS.1741)) | -
rxn01509_c0: ATP:(d)GMP phosphotransferase | ATP + dGMP <-> ADP + dGDP | cytosol_0 | 2.7.4.12, 2.7.4.8 | (kb|g.26966.CDS.303) or (kb|g.26966.CDS.336) | -
rxn01445_c0: 2'-Deoxyguanosine 5'-monophosphate phosphohydrolase | H2O + dGMP -> Phosphate + H+ + Deoxyguanosine | cytosol_0 | 3.1.3.5 | (kb|g.26966.CDS.552) or (kb|g.26966.CDS.1610) or (kb|g.26966.CDS.2551) or (kb|g.26966.CDS.481) or (kb|g.26966.CDS.289) or (kb|g.26966.CDS.1402) | -
rxn00132_c0: Adenosine 5'-monophosphate phosphohydrolase | H2O + AMP <-> Phosphate + H+ + Adenosine | cytosol_0 | 3.1.3.5 | (kb|g.26966.CDS.552) or (kb|g.26966.CDS.1610) or (kb|g.26966.CDS.2551) or (kb|g.26966.CDS.481) or (kb|g.26966.CDS.289) or (kb|g.26966.CDS.1402) | -
rxn00114_c0: ATP:carbamate phosphotransferase | ATP + CO2 + NH3 <-> ADP + H+ + Carbamoylphosphate | cytosol_0 | 2.7.2.2 | (kb|g.26966.CDS.2000) or (kb|g.26966.CDS.1217) or (kb|g.26966.CDS.71) or (kb|g.26966.CDS.2173) | -
rxn01961_c0: Xanthosine 5'-phosphate phosphohydrolase | H2O + XMP -> Phosphate + H+ + Xanthosine | cytosol_0 | 3.1.3.5 | (kb|g.26966.CDS.552) or (kb|g.26966.CDS.1610) or (kb|g.26966.CDS.2551) or (kb|g.26966.CDS.481) or (kb|g.26966.CDS.289) or (kb|g.26966.CDS.1402) | -
rxn00831_c0: Inosine 5'-monophosphate phosphohydrolase | H2O + IMP -> Phosphate + H+ + Inosine | cytosol_0 | 3.1.3.5, 3.1.3.99 | (kb|g.26966.CDS.552) or (kb|g.26966.CDS.1610) or (kb|g.26966.CDS.2551) or (kb|g.26966.CDS.481) or (kb|g.26966.CDS.289) or (kb|g.26966.CDS.1402) | -
rxn00062_c0: ATP phosphohydrolase (protein-secreting) | H2O + ATP -> ADP + Phosphate + H+ | cytosol_0 | 3.6.1.15, 3.6.1.3, 3.6.1.5 | unknown gene | -
rxn04457_c0: rxn04457 | H+ + 5-Hydroxy-2-oxo-4-ureido-2,5-dihydro-1H-imidazole-5-carboxylate -> CO2 + (R)-Allantoin | cytosol_0 | - | unknown gene | -
rxn04456_c0: rxn04456 | H+ + 5-Hydroxy-2-oxo-4-ureido-2,5-dihydro-1H-imidazole-5-carboxylate -> CO2 + Allantoin | cytosol_0 | 4.1.1.- | unknown gene | -

Genes: kb|g.26966.CDS.2696, kb|g.26966.CDS.1840, kb|g.26966.CDS.200, kb|g.26966.CDS.87, kb|g.26966.CDS.270, kb|g.26966.CDS.1423, kb|g.26966.CDS.1442, kb|g.26966.CDS.52, kb|g.26966.CDS.424, kb|g.26966.CDS.33, kb|g.26966.CDS.886, kb|g.26966.CDS.327, kb|g.26966.CDS.2523, kb|g.26966.CDS.504, kb|g.26966.CDS.2795, kb|g.26966.CDS.428, kb|g.26966.CDS.659, kb|g.26966.CDS.525, kb|g.26966.CDS.918, kb|g.26966.CDS.917, kb|g.26966.CDS.2611, kb|g.26966.CDS.134, kb|g.26966.CDS.2918, kb|g.26966.CDS.2033, kb|g.26966.CDS.1741, kb|g.26966.CDS.824, kb|g.26966.CDS.625, kb|g.26966.CDS.435, kb|g.26966.CDS.552, kb|g.26966.CDS.1610, kb|g.26966.CDS.2551, kb|g.26966.CDS.481, kb|g.26966.CDS.289, kb|g.26966.CDS.1402, kb|g.26966.CDS.303, kb|g.26966.CDS.336, kb|g.26966.CDS.1731, kb|g.26966.CDS.318, kb|g.26966.CDS.1899, kb|g.26966.CDS.2000, kb|g.26966.CDS.1217, kb|g.26966.CDS.71, kb|g.26966.CDS.2173